GCF_009874095.1 (pascalaldo/bigg_models_data): Methionine Metabolism
Organism: an organism or community that the file does not name
19 reactions and 27 genes.
The model file names no subsystems; reactions are grouped by the subsystem or pathway that their identifiers have in BiGG, VMH, KEGG or MetaCyc, so a group may be only a fragment of its pathway.

reaction | equation | compartment | EC | gene rule | PMID
HSERTA: Homoserine O trans acetylase | Acetyl-CoA + L-Homoserine => O Acetyl L homoserine + CoA | cytosol | 2.3.1.31 | CLOINNGCF_009874095_11005 or CLOINNGCF_009874095_21795 | -
AHSERL: O acetylhomoserine  thiol  lyase | O Acetyl L homoserine + Methanethiol => Acetate + H+ + L-Methionine | cytosol | 2.5.1.49 | CLOINNGCF_009874095_11195 and CLOINNGCF_009874095_21800 | -
METAT: Methionine adenosyltransferase | ATP + H2O + L-Methionine => S-Adenosyl-L-methionine + Phosphate + Diphosphate | cytosol | 2.5.1.6 | CLOINNGCF_009874095_13495 or CLOINNGCF_009874095_14405 or CLOINNGCF_009874095_18620 | -
CYTOM: Cytosine 5 methyltransferase | S-Adenosyl-L-methionine + Cytosine <=> 5-Methylcytosine + S-Adenosyl-L-homocysteine + H+ | cytosol | 2.1.1.37 | CLOINNGCF_009874095_08125 or CLOINNGCF_009874095_17350 | -
AHCYSNS: S-adenosylhomocysteine nucleosidase | S-Adenosyl-L-homocysteine + H2O => Adenine + S-Ribosyl-L-homocysteine | cytosol | 3.2.2.9 | CLOINNGCF_009874095_00570 or CLOINNGCF_009874095_09605 | -
RHCCE: S-ribosylhomocysteine cleavage enzyme | S-Ribosyl-L-homocysteine => 4,5-dihydroxy-2,3-pentanedione + L-Homocysteine | cytosol | 4.4.1.21 | CLOINNGCF_009874095_17600 | -
DHPTDCs2: 4,5-dihydroxy-2,3-pentanedione cyclization (spontaneous) | 4,5-dihydroxy-2,3-pentanedione => (2R,4S)-2-methyl-2,4-dihydroxydihydrofuran-3-one | cytosol | - | none (spontaneous) | -
MTHTHFSs: (2R,4S)-2-methyl-2,3,3,4-tetrahydroxytetrahydrofuran synthesis (spontaneous) | H2O + (2R,4S)-2-methyl-2,4-dihydroxydihydrofuran-3-one => (2R,4S)-2-methyl-2,3,3,4-tetrahydroxytetrahydrofuran | cytosol | - | none (spontaneous) | -
AHCi: Adenosylhomocysteinase | S-Adenosyl-L-homocysteine + H2O <=> Adenosine + L-Homocysteine | cytosol | 3.3.1.1 | CLOINNGCF_009874095_00570 | -
HCYSMT: Homocysteine S-methyltransferase | S-Adenosyl-L-methionine + L-Homocysteine => S-Adenosyl-L-homocysteine + H+ + L-Methionine | cytosol | 2.1.1.10 | CLOINNGCF_009874095_01835 or CLOINNGCF_009874095_13770 | -
METOX2s: Methionine oxidation 2 (spontaneous) | Hydrogen peroxide + L-Methionine => H2O + L-methionine-R-sulfoxide | cytosol | - | none (spontaneous) | -
METSOXR2: L-methionine-R-sulfoxide reductase | L-methionine-R-sulfoxide + Reduced thioredoxin => H2O + L-Methionine + Oxidized thioredoxin | cytosol | 1.8.4.14 | CLOINNGCF_009874095_00980 or CLOINNGCF_009874095_02395 or CLOINNGCF_009874095_11750 or CLOINNGCF_009874095_16815 or CLOINNGCF_009874095_19690 or (CLOINNGCF_009874095_00980 and CLOINNGCF_009874095_18240) or (CLOINNGCF_009874095_00980 and CLOINNGCF_009874095_19690) or (CLOINNGCF_009874095_02395 and CLOINNGCF_009874095_11750) or (CLOINNGCF_009874095_11750 and CLOINNGCF_009874095_16815) or (CLOINNGCF_009874095_11750 and CLOINNGCF_009874095_18240) or (CLOINNGCF_009874095_11750 and CLOINNGCF_009874095_19690) | -
METS: Methionine synthase | 5-Methyltetrahydrofolate + L-Homocysteine => H+ + L-Methionine + 5,6,7,8-Tetrahydrofolate | cytosol | 2.1.1.13 | CLOINNGCF_009874095_00730 or CLOINNGCF_009874095_01835 or CLOINNGCF_009874095_01840 | -
SHSL2r: O-succinylhomoserine lyase (H2S) | Hydrogen sulfide + O-Succinyl-L-homoserine <=> H+ + L-Homocysteine + Succinate | cytosol | 2.5.1.-, 2.5.1.48 | CLOINNGCF_009874095_11005 | -
AHSERL2: O acetylhomoserine  thiol  lyase | O Acetyl L homoserine + Hydrogen sulfide => Acetate + H+ + L-Homocysteine | cytosol | 2.5.1.49 | CLOINNGCF_009874095_11005 or CLOINNGCF_009874095_21800 | -
HSST: Homoserine O-succinyltransferase | L-Homoserine + Succinyl-CoA => CoA + O-Succinyl-L-homoserine | cytosol | 2.3.1.46 | CLOINNGCF_009874095_21795 | -
SHSL1: O-succinylhomoserine lyase (L-cysteine) | L-Cysteine + O-Succinyl-L-homoserine => L-Cystathionine + H+ + Succinate | cytosol | 2.5.1.48 | CLOINNGCF_009874095_11005 or CLOINNGCF_009874095_21800 | -
CYSTL: Cystathionine b-lyase | L-Cystathionine + H2O => L-Homocysteine + Ammonium + Pyruvate | cytosol | 4.4.1.8 | CLOINNGCF_009874095_00940 or CLOINNGCF_009874095_06770 or CLOINNGCF_009874095_13540 or CLOINNGCF_009874095_13825 or CLOINNGCF_009874095_15865 | -
METSOXR1: L-methionine-S-oxide reductase | L-Methionine Sulfoxide + Reduced thioredoxin => H2O + L-Methionine + Oxidized thioredoxin | cytosol | 1.8.4.13, 1.8.4.14 | CLOINNGCF_009874095_00980 or CLOINNGCF_009874095_02395 or CLOINNGCF_009874095_11750 or CLOINNGCF_009874095_16815 or (CLOINNGCF_009874095_00980 and CLOINNGCF_009874095_02395) or (CLOINNGCF_009874095_00980 and CLOINNGCF_009874095_16815) or (CLOINNGCF_009874095_00980 and CLOINNGCF_009874095_18240) or (CLOINNGCF_009874095_00980 and CLOINNGCF_009874095_19690) or (CLOINNGCF_009874095_11750 and CLOINNGCF_009874095_18240) or (CLOINNGCF_009874095_11750 and CLOINNGCF_009874095_19690) | -

Genes: CLOINNGCF_009874095_00570, CLOINNGCF_009874095_09605, CLOINNGCF_009874095_11195, CLOINNGCF_009874095_21800, CLOINNGCF_009874095_11005, CLOINNGCF_009874095_00940, CLOINNGCF_009874095_06770, CLOINNGCF_009874095_13540, CLOINNGCF_009874095_13825, CLOINNGCF_009874095_15865, CLOINNGCF_009874095_08125, CLOINNGCF_009874095_17350, CLOINNGCF_009874095_01835, CLOINNGCF_009874095_13770, CLOINNGCF_009874095_21795, CLOINNGCF_009874095_13495, CLOINNGCF_009874095_14405, CLOINNGCF_009874095_18620, CLOINNGCF_009874095_00730, CLOINNGCF_009874095_01840, CLOINNGCF_009874095_00980, CLOINNGCF_009874095_02395, CLOINNGCF_009874095_11750, CLOINNGCF_009874095_16815, CLOINNGCF_009874095_18240, CLOINNGCF_009874095_19690, CLOINNGCF_009874095_17600